One subsystem of 16bestgem Ectocarpus sp7, a genome-scale metabolic model of Ectocarpus: 4 reactions and 25 genes.

1. Biotin holoenzyme synthetase
   a [biotin carboxyl-carrier protein]-L-lysine + biotin + ATP => H+ + diphosphate + AMP + a [biotin carboxyl-carrier protein]-N6-biotinyl-L-lysine  (cytosol)
   Genes: (Ec_15_002720_1) or (Ec_00_003530_1) or (Ec_05_005190_1) or (Ec_01_008620_1 and Ec_01_008620_2)

2. RXN-7101
   2 a [biotin carboxyl-carrier protein]-N6-biotinyl-L-lysine => a [biotin carboxyl-carrier-protein dimer]-N6-biotinyl-L-lysine  (cytosol)

3. biotin carboxylase
   hydrogencarbonate + a [biotin carboxyl-carrier-protein dimer]-N6-biotinyl-L-lysine + ATP => phosphate + a [carboxyl-carrier protein dimer]-N6-carboxybiotinyl-L-lysine + ADP + H+  (cytosol)
   Genes: (Ec_19_003040_1) or (Ec_05_005280_1) or (Ec_16_000480_1) or (Ec_01_009720_2 and Ec_01_009720_1) or (Ec_20_002520_1) or (Ec_19_003040_1 and Ec_19_003230_1 and Ec_20_002520_1) or (Ec_01_010970_1 and Ec_01_010970_4) or (Ec_03_001890_1 and Ec_03_001890_2) or (Ec_14_002460_2) or (Ec_19_003230_1) or (Ec_19_003040_1 and Ec_19_003230_1)

4. RXN0-5055
   acetyl-CoA + a [carboxyl-carrier protein dimer]-N6-carboxybiotinyl-L-lysine => malonyl-CoA + a [biotin carboxyl-carrier-protein dimer]-N6-biotinyl-L-lysine  (cytosol)
   Genes: (Ec_05_005280_1) or (Ec_16_000480_1) or (Ec_09_000410_1 and Ec_09_000410_2) or (Ec_19_003040_1 and Ec_19_003230_1) or (Ec_10_006070_1) or (Ec_19_003040_1) or (Ec_22_002400_2 and Ec_22_002400_1) or (Ec_11_002450_1) or (Ec_19_003040_1 and Ec_19_003230_1 and Ec_20_002520_1) or (Ec_20_002520_1) or (Ec_02_002310_1) or (Ec_19_003230_1) or (Ec_12_008390_1)

Subsystem: biotin-carboxyl carrier protein assembly